AGORA2 Escherichia coli 99 0815: Starch and sucrose metabolism
Organism: Escherichia coli 99 0815
27 reactions and 28 genes.

1. 1,4-beta-D-Glucan glucohydrolase (BGLA), EC 3.2.1.21
   cellobiose + Water -> 2 D-glucose  (cytosol)
   Genes: WP_000871478.1

2. beta-glucosidase (methyl-alpha-D-glucoside) (MADGBG), EC 3.2.1.21
   Water + alpha-Methyl-D-glucoside <-> D-glucose + methanol  (cytosol)
   Genes: WP_000871478.1

3. beta-glucosidase (MBDGBG), EC 3.2.1.21
   Water + beta-Methylglucoside <-> D-glucose + methanol  (cytosol)
   Genes: WP_000871478.1

4. Maltose phosphorylase (MLTP4), EC 2.4.1.8
   Maltose + hydrogenphosphate <-> beta D-Glucose 1-phosphate + D-glucose  (cytosol)
   Genes: BC13_RS16310 and BC13_RS16310

5. alpha,alpha-Trehalose:orthophosphate beta-D-glucosyltransferase (TREGLUDR2), EC 2.4.1.64
   hydrogenphosphate + Trehalose <-> beta D-Glucose 1-phosphate + D-glucose  (cytosol)
   Genes: BC13_RS16310 and BC13_RS16310

6. Sucrose:sucrose 1F-beta-D-fructosyltransferase (S1FBFRCTSLT)
   2 Sucrose <-> 1F-beta-D-Fructosylsucrose + D-glucose  (cytosol)
   Genes: BC13_RS11925 or WP_001301736.1

7. beta-glucoside kinase, cellobiose kinase (CELLBK)
   ATP + cellobiose -> 6-Phospho-beta-D-glucosyl-(1,4)-D-glucose + ADP + proton  (cytosol)
   Genes: WP_001116562.1 or BC13_RS17765

8. glycogen synthase (ADPGlc) (GLCS1), EC 2.4.1.21
   ADP alpha-D-glucoside(2-) -> ADP + Glycogen + proton  (cytosol)
   Genes: BC13_RS05660

9. glycogen phosphorylase (GLCP)
   Glycogen + hydrogenphosphate -> D-Glucose 1-phosphate  (cytosol)
   Genes: BC13_RS05735 or (WP_000081903.1 or BC13_RS05665 or WP_000993447.1)

10. 3 phospho D glyceroyl phosphate alpha D glucose 1 phosphate 6 phosphotransferase (G16BPSi)
   3-Phospho-D-glyceroyl phosphate + D-Glucose 1-phosphate -> 3-Phospho-D-glycerate + Alpha-D-Glucose 1,6-bisphosphate  (cytosol)
   Genes: BC13_RS03185

11. D Glucose 1 phosphate D glucose 1 phosphate 6 phosphotransferase irreversible (G1PPTi)
   2 D-Glucose 1-phosphate + proton -> Alpha-D-Glucose 1,6-bisphosphate + D-glucose  (cytosol)
   Genes: WP_001301733.1

12. Maltodextrin phosphorylase (maltopentaose) (MLTP1), EC 2.4.1.1
   maltopentaose + hydrogenphosphate <-> D-Glucose 1-phosphate + Maltotetraose  (cytosol)
   Genes: BC13_RS05735

13. Maltodextrin phosphorylase (maltohexaose) (MLTP2), EC 2.4.1.1
   Maltohexaose + hydrogenphosphate <-> D-Glucose 1-phosphate + maltopentaose  (cytosol)
   Genes: BC13_RS05735

14. Maltodextrin phosphorylase (maltoheptaose) (MLTP3), EC 2.4.1.1
   maltoheptaose + hydrogenphosphate <-> D-Glucose 1-phosphate + Maltohexaose  (cytosol)
   Genes: BC13_RS05735

15. Amylomaltase (maltohexaose) (AMALT4), EC 2.4.1.25
   Maltose + Maltohexaose -> D-glucose + maltoheptaose  (cytosol)
   Genes: BC13_RS05740

16. Amylomaltase (maltopentaose) (AMALT3), EC 2.4.1.25
   Maltose + maltopentaose -> D-glucose + Maltohexaose  (cytosol)
   Genes: BC13_RS05740

17. Amylomaltase (maltotetraose) (AMALT2), EC 2.4.1.25
   Maltose + Maltotetraose -> D-glucose + maltopentaose  (cytosol)
   Genes: BC13_RS05740

18. maltose-6-phosphate hydrolase (MALT6PH), EC 3.2.1.122
   Water + Maltose 6-phosphate -> D-Glucose 6-phosphate + D-glucose  (cytosol)
   Genes: BC13_RS04060

19. alpha,alpha-trehalose-phosphate synthase (UDP-forming) (TRE6PS), EC 2.4.1.15
   D-Glucose 6-phosphate + UDPglucose -> proton + alpha,alpha-Trehalose 6-phosphate + UDP  (cytosol)
   Genes: BC13_RS13760

20. trehalose-6-phosphate hydrolase (TRE6PH), EC 3.2.1.93
   Water + alpha,alpha-Trehalose 6-phosphate -> D-Glucose 6-phosphate + D-glucose  (cytosol)
   Genes: BC13_RS01385

21. trehalose-phosphatase (TRE6PP), EC 3.1.3.12
   Water + alpha,alpha-Trehalose 6-phosphate -> hydrogenphosphate + Trehalose  (cytosol)
   Genes: BC13_RS13755

22. maltose trehalose isomerase (MTI), EC 5.4.99.16
   Trehalose <-> Maltose  (cytosol)
   Genes: BC13_RS07855 or WP_000064252.1

23. Amylomaltase (maltotriose) (AMALT1), EC 2.4.1.25
   Maltose + maltotriose -> D-glucose + Maltotetraose  (cytosol)
   Genes: BC13_RS05740

24. Alpha-Glucosidase (MALT), EC 3.2.1.20
   Water + Maltose -> 2 D-glucose  (cytosol)
   Genes: (WP_000695517.1 or WP_000380861.1) or BC13_RS21580

25. maltose O-acetyltransferase (MALTATr), EC 2.3.1.79
   Acetyl-CoA + Maltose <-> Acetyl-maltose + Coenzyme A  (cytosol)
   Genes: WP_000102553.1 or BC13_RS21285

26. Alpha, Alpha-Trehalase (TREH), EC 3.2.1.28
   Water + Trehalose -> 2 D-glucose  (cytosol)
   Genes: WP_000934216.1 or BC13_RS05070

27. UDPglucose Pyrophosphohydrolase (UDPGP), EC 3.6.1.45, 3.6.1.8, 3.6.1.9
   Water + UDPglucose -> D-Glucose 1-phosphate + 2 proton + UMP  (cytosol)
   Genes: BC13_RS21180

Genes: BC13_RS05740, WP_000871478.1, WP_001116562.1, BC13_RS17765, BC13_RS03185, WP_001301733.1, BC13_RS05735, WP_000081903.1, BC13_RS05665, WP_000993447.1, BC13_RS05660, WP_000695517.1, WP_000380861.1, BC13_RS21580, BC13_RS04060, WP_000102553.1, BC13_RS21285, BC13_RS16310, BC13_RS07855, WP_000064252.1, BC13_RS11925, WP_001301736.1, BC13_RS01385, BC13_RS13755, BC13_RS13760, WP_000934216.1, BC13_RS05070, BC13_RS21180